One subsystem of SRR9275340.asm1 (Gibbons-Lab/2021_microbiome_course_data), a genome-scale metabolic model of an organism or community that the file does not name: 13 reactions and 13 genes.
The model file names no subsystems; reactions are grouped by the subsystem or pathway that their identifiers have in BiGG, VMH, KEGG or MetaCyc, so a group may be only a fragment of its pathway.

- Cellobiose + H2O <-> 2 D-Glucose in the cytosol. Beta-glucosidase (EC 3.2.1.21, 3.2.1.74), encoded by k141_51_29 or k141_51_32.
- H2O + Maltose 6'-phosphate <-> D-Glucose 6-phosphate + D-Glucose in the cytosol. Maltose 6  phosphate glucosidase (EC 3.2.1.122), no gene assigned.
- ATP + Cellobiose + H2O -> ADP + D-Glucose 6-phosphate + D-Glucose + H+ in the cytosol. Beta-glucoside kinase, encoded by k141_141_439.
- H2O + Sucrose 6-phosphate -> Beta-D-fructose + D-Glucose 6-phosphate in the cytosol. FFSD_2, encoded by k141_161_16.
- ATP + Maltose <-> ADP + H+ + Alpha-maltose 1-phosphate in the cytosol. RXN-12960, encoded by k141_116_46.
- 2 Alpha-maltose 1-phosphate -> Glycogen 4 units linear glucan + 2 Phosphate in the cytosol. Maltosyltransferase  4 units specific, encoded by k141_49_59.
- Glycogen 4 units linear glucan -> Branching glycogen 4 units in the cytosol. 1 4 alpha glucan branching enzyme  glyg4n   bglyg4n, encoded by k141_72_165.
- Branching glycogen 4 units + 4 Phosphate -> 4 D-Glucose 1-phosphate in the cytosol. Glycogen phosphorylase  4 units, encoded by k141_141_39.
- Branching glycogen 4 units -> Glycogen 4 units linear glucan in the cytosol. Glycogen debranching enzyme  bglyg4n   glyg4n, encoded by k141_72_149.
- Glycogen 4 units linear glucan + 4 Phosphate -> 4 D-Glucose 1-phosphate in the cytosol. Glycogen phosphorylase  4 units, encoded by k141_141_39.
- Branching glycogen 4 units + H2O -> Maltotetraose in the cytosol. Isoamylase, encoded by k141_72_149.
- H2O + Maltose -> 2 D-Glucose in the cytosol. Alpha glucosidase (EC 3.2.1.20), encoded by k141_104_3 or k141_104_36 or k141_153_91.
- Maltose + Phosphate -> H2O + Maltose 6'-phosphate in the cytosol. MNXR86162, encoded by k141_141_62.

Subsystem: Starch and sucrose metabolism